One subsystem of AGORA2 Streptococcus mutans S1B, a genome-scale metabolic model of Streptococcus mutans S1B, version 2.01: 5 reactions and 9 genes.

1. acetolactate decarboxylase, EC 4.1.1.5
   (S)-2-Acetolactate + H+ -> (R)-Acetoin + CO2  (cytosol)
   Genes: WP_002264614.1 or SMU102_RS05180

2. acetoin dehydrogenase complex, EC 2.3.1.190
   (R)-Acetoin + CoA + NAD+ <-> Acetaldehyde + Acetyl-CoA + H+ + NADH  (cytosol)
   Genes: SMU102_RS01140 and SMU102_RS01145 and SMU102_RS03255 and SMU102_RS04325

3. R R butanediol dehydrogenase, EC 1.1.1.4
   R R 2 3 Butanediol + NAD+ <-> (R)-Acetoin + H+ + NADH  (cytosol)
   Genes: SMU102_RS01830

4. acyl-CoA dehydrogenase (butanoyl-CoA), EC 1.3.8.1
   crotonoyl-CoA(4-) + H+ + NADH <-> Butanoyl-CoA + NAD+  (cytosol)
   Genes: SMU102_RS06990

5. succinate-semialdehyde dehydrogenase (NAD), reversible, EC 1.2.1.16, 1.2.1.24
   H2O + NAD+ + Succinic semialdehyde <-> 2 H+ + NADH + Succinate  (cytosol)
   Genes: SMU102_RS07630

Subsystem: Butanoate metabolism